Histidine metabolism in Lachnospiraceae bacterium KH1P17
Subsystem of EMBL GEMs Lachnospiraceae bacterium KH1P17, a genome-scale metabolic model of Lachnospiraceae bacterium KH1P17. It holds 9 reactions and 11 genes.
The model file names no subsystems; reactions are grouped by the subsystem or pathway that their identifiers have in BiGG, VMH, KEGG or MetaCyc, so a group may be only a fragment of its pathway.

reaction | equation | compartment | EC | gene rule | PMID
1-(5-phosphoribosyl)-5-[(5-phosphoribosylamino)methylideneamino)imidazole-4-carboxamide isomerase | 1-(5-Phosphoribosyl)-5-[(5-phosphoribosylamino)methylideneamino]imidazole-4-carboxamide ⇌ 5-[(5-phospho-1-deoxyribulos-1-ylamino)methylideneamino]-1-(5-phosphoribosyl)imidazole-4-carboxamide | cytosol | 5.3.1.16 | WP_079486804.1 | -
Imidazole-glycerol-3-phosphate synthase | L-Glutamine + 5-[(5-phospho-1-deoxyribulos-1-ylamino)methylideneamino]-1-(5-phosphoribosyl)imidazole-4-carboxamide → 5-Amino-1-(5-Phospho-D-ribosyl)imidazole-4-carboxamide + D-erythro-1-(Imidazol-4-yl)glycerol 3-phosphate + L-Glutamate + H+ | cytosol | 4.1.3.- | WP_079485638.1 or WP_079485640.1 or (WP_079485638.1 and WP_079485640.1) | -
Imidazoleglycerol-phosphate dehydratase | D-erythro-1-(Imidazol-4-yl)glycerol 3-phosphate → H2O + 3-(Imidazol-4-yl)-2-oxopropyl phosphate | cytosol | 4.2.1.19 | WP_079483831.1 | -
Histidinol-phosphate transaminase | L-Glutamate + 3-(Imidazol-4-yl)-2-oxopropyl phosphate → 2-Oxoglutarate + L-Histidinol phosphate | cytosol | 2.6.1.9 | WP_079484222.1 | -
Histidinol-phosphatase | H2O + L-Histidinol phosphate → L-Histidinol + Phosphate | cytosol | 3.1.3.15 | WP_079483470.1 | -
Histidinol dehydrogenase | H2O + L-Histidinol + 2 NAD+ → 3 H+ + L-Histidine + 2 NADH | cytosol | 1.1.1.23 | WP_079484181.1 | -
Phosphoribosylpyrophosphate synthetase | ATP + Alpha-D-Ribose 5-phosphate ⇌ AMP + H+ + 5-Phospho-alpha-D-ribose 1-diphosphate | cytosol | 2.7.6.1 | WP_079482963.1 or WP_079484093.1 | -
ATP phosphoribosyltransferase | ATP + 5-Phospho-alpha-D-ribose 1-diphosphate → Diphosphate + 1-(5-Phosphoribosyl)-ATP | cytosol | 2.4.2.17 | WP_079483829.1 | -
Phosphoribosyl-ATP pyrophosphatase | H2O + 1-(5-Phosphoribosyl)-ATP → H+ + Diphosphate + 1-(5-Phosphoribosyl)-AMP | cytosol | 3.6.1.31 | WP_079483832.1 | -